1232438.0 (lanl/friendlyNets): Valine, leucine and isoleucine degradation
Organism: Clostridiales bacterium VE202-01
4 reactions and 5 genes.
The model file names no subsystems; reactions are grouped by the subsystem or pathway that their identifiers have in BiGG, VMH, KEGG or MetaCyc, so a group may be only a fragment of its pathway.

1. L-Isoleucine:2-oxoglutarate aminotransferase (rxn01575_c0), EC 2.6.1.42
   L-Isoleucine + 2-Oxoglutarate ⇌ 3MOP + L-Glutamate  (cytosol)
   Genes: MCX7950692.1 or MCX7951673.1 or MCX7951196.1

2. L-Valine:2-oxoglutarate aminotransferase (rxn00903_c0), EC 2.6.1.42, 2.6.1.6
   L-Valine + 2-Oxoglutarate ⇌ L-Glutamate + 3-Methyl-2-oxobutanoate  (cytosol)
   Genes: MCX7950692.1 or MCX7951673.1 or MCX7951196.1

3. L-Leucine:2-oxoglutarate aminotransferase (rxn00806_c0), EC 2.6.1.42, 2.6.1.6, 2.6.1.67
   2-Oxoglutarate + L-Leucine ⇌ 4MOP + L-Glutamate  (cytosol)
   Genes: MCX7950692.1 or MCX7951673.1 or MCX7951196.1

4. acetyl-CoA:propanoyl-CoA 2-C-acetyltransferase (rxn00676_c0), EC 2.3.1.16, 2.3.1.9
   Acetyl-CoA + Propionyl-CoA ⇌ 2-Methylacetoacetyl-CoA + CoA  (cytosol)
   Genes: MCX7951432.1 or MCX7951458.1